A KEGG organism pathway
Organism: Acinetobacter soli (Prokaryotes > Bacteria > other Gammaproteobacteria > Acinetobacter) (part 7 of 8)
Projected from a reference pathway through KEGG orthologs, so not all of it need apply to this organism.

Further reactions:
Tetrahydrofolate <=> 10-Formyltetrahydrofolate. L-Methionyl-tRNA + 10-Formyltetrahydrofolate <=> Tetrahydrofolate + N-Formylmethionyl-tRNA (R03940, EC 2.1.2.9). Catalysed by methionyl-tRNA formyltransferase: BEN76_13020.
Tetrahydrofolate <=> 5,10-Methenyltetrahydrofolate. 5'-Phosphoribosylglycinamide + 5,10-Methenyltetrahydrofolate + H2O <=> 5'-Phosphoribosyl-N-formylglycinamide + Tetrahydrofolate (R04326, EC 2.1.2.2). Catalysed by phosphoribosylglycinamide formyltransferase 1: BEN76_01370.
Folate <=> Tetrahydrofolate. Tetrahydrofolate + 2 NADP+ <=> Folate + 2 NADPH + 2 H+ (R00940, EC 1.5.1.3). Catalysed by dihydrofolate reductase: BEN76_15510.
Dihydrofolate <=> Folate. Dihydrofolate + NADP+ <=> Folate + NADPH + H+ (R02236, EC 1.5.1.3). Catalysed by dihydrofolate reductase: BEN76_15510.
L-Methionine <=> Methanethiol. O-Acetyl-L-homoserine + Methanethiol <=> L-Methionine + Acetate (R00651, EC 2.5.1.49). Catalysed by O-acetylhomoserine (thiol)-lyase: BEN76_11865.
Thiosulfate <=> Sulfite. Thiosulfate + Cyanide ion <=> Sulfite + Thiocyanate (R01931, EC 2.8.1.1). Catalysed by thiosulfate/3-mercaptopyruvate sulfurtransferase: BEN76_12575.
P1,P4-Bis(5'-adenosyl)tetraphosphate <=> ADP. P1,P4-Bis(5'-adenosyl)tetraphosphate + H2O <=> 2 ADP (R00125, EC 3.6.1.41). Catalysed by bis(5'-nucleosyl)-tetraphosphatase (symmetrical): BEN76_00040.
Adenosine <=> Adenine. Adenosine + Orthophosphate <=> Adenine + alpha-D-Ribose 1-phosphate (R01561, EC 2.4.2.1). Catalysed by purine-nucleoside/S-methyl-5'-thioadenosine phosphorylase / adenosine deaminase: BEN76_00570; purine/pyrimidine-nucleoside phosphorylase: BEN76_14855.
ATP <=> AMP. ATP + H2O <=> AMP + Diphosphate (R00087, EC 3.6.1.9). Catalysed by nucleoside triphosphate diphosphatase: BEN76_10475.
ATP <=> 3',5'-Cyclic AMP. ATP <=> 3',5'-Cyclic AMP + Diphosphate (R00089, EC 4.6.1.1). Catalysed by adenylate cyclase: BEN76_06960.
3',5'-Cyclic AMP <=> AMP. 3',5'-Cyclic AMP + H2O <=> AMP (R00191, EC 3.1.4.53). Catalysed by 3',5'-cyclic-AMP phosphodiesterase: BEN76_14530.
dADP <=> dAMP. ATP + dAMP <=> ADP + dADP (R01547, EC 2.7.4.3). Catalysed by adenylate kinase: BEN76_08240.
dAMP <=> Deoxyadenosine. dAMP + H2O <=> Deoxyadenosine + Orthophosphate (R02088, EC 3.1.3.5). Catalysed by 5'/3'-nucleotidase: BEN76_07625; 5'-nucleotidase / UDP-sugar diphosphatase: BEN76_13090.
Dimethyl sulfone <=> Methanesulfonic acid. Dimethyl sulfone + 2 Reduced FMN + 2 Oxygen <=> Methanesulfonic acid + Formaldehyde + 2 FMN + 2 H2O (R10203, EC 1.14.14.35). Catalysed by dimethylsulfone monooxygenase: BEN76_12210.
Methanesulfonic acid <=> Sulfite. Methanesulfonic acid + Reduced FMN + Oxygen <=> FMN + Sulfite + H2O + Formaldehyde (R10206, EC 1.14.14.34, 1.14.14.5). Catalysed by FMN reductase: BEN76_12205; alkanesulfonate monooxygenase: BEN76_13420.
Cob(I)yrinate a,c diamide <=> Adenosyl cobyrinate a,c diamide. Cob(I)yrinate a,c diamide + ATP <=> Adenosyl cobyrinate a,c diamide + Triphosphate (R05220, EC 2.5.1.17). Catalysed by cob(I)alamin adenosyltransferase: BEN76_16075.
Hypoxanthine <=> Adenine. Adenine + H2O <=> Hypoxanthine + Ammonia (R01244, EC 3.5.4.2). Catalysed by adenine deaminase: BEN76_07545.
IMP <=> Hypoxanthine. IMP + Diphosphate <=> Hypoxanthine + 5-Phospho-alpha-D-ribose 1-diphosphate (R01132, EC 2.4.2.8). Catalysed by hypoxanthine phosphoribosyltransferase: BEN76_13215.
Dimethylallyl diphosphate <=> tRNA containing 6-isopentenyladenosine. Dimethylallyl diphosphate + tRNA adenine <=> Diphosphate + tRNA containing 6-isopentenyladenosine (R01122, EC 2.5.1.75). Catalysed by tRNA dimethylallyltransferase: BEN76_02715.
3-Methyl-2-oxobutanoic acid <=> L-Valine. L-Valine + Pyruvate <=> 3-Methyl-2-oxobutanoic acid + L-Alanine (R01215, EC 2.6.1.66). Catalysed by alanine-synthesizing transaminase: BEN76_06560.
D-Fructose 1-phosphate <=> Glycerone phosphate. D-Fructose 1-phosphate <=> Glycerone phosphate + D-Glyceraldehyde (R02568, EC 4.1.2.13). Catalysed by fructose-bisphosphate aldolase, class II: BEN76_05685.
D-Fructose 1-phosphate <=> D-Fructose 1,6-bisphosphate. ATP + D-Fructose 1-phosphate <=> ADP + D-Fructose 1,6-bisphosphate (R13203, EC 2.7.1.56). Catalysed by 1-phosphofructokinase: BEN76_05870.
D-Fructose <=> D-Fructose 1-phosphate. Protein N(pi)-phospho-L-histidine + D-Fructose <=> Protein histidine + D-Fructose 1-phosphate (R03232, EC 2.7.1.202). Catalysed by fructose PTS system EIIBC or EIIC component: BEN76_05875.
alpha-D-Glucose <=> beta-D-Glucose (R01602, EC 5.1.3.3). Catalysed by aldose 1-epimerase: BEN76_08480.
CTP <=> CMP. CTP + H2O <=> CMP + Diphosphate (R00515, EC 3.6.1.9, 3.6.1.-). Catalysed by nucleoside triphosphate diphosphatase: BEN76_10475; nucleoside triphosphate pyrophosphatase: BEN76_09425.
CMP <=> Cytidine. CMP + H2O <=> Cytidine + Orthophosphate (R00511, EC 3.1.3.5). Catalysed by 5'/3'-nucleotidase: BEN76_07625; 5'-nucleotidase / UDP-sugar diphosphatase: BEN76_13090.
Cytidine <=> Cytosine. Cytidine + Orthophosphate <=> Cytosine + alpha-D-Ribose 1-phosphate (R02296, EC 2.4.2.2). Catalysed by purine/pyrimidine-nucleoside phosphorylase: BEN76_14855.
CDP <=> CMP. ATP + CMP <=> ADP + CDP (R00512, EC 2.7.4.25). Catalysed by CMP/dCMP kinase: BEN76_02840.
dUDP <=> dUMP. ATP + dUMP <=> ADP + dUDP (R02098, EC 2.7.4.9). Catalysed by dTMP kinase: BEN76_01580.
D-Serine <=> Pyruvate. D-Serine <=> Pyruvate + Ammonia (R00221, EC 4.3.1.18). Catalysed by D-serine dehydratase: BEN76_08455.
L-Serine <=> 5,10-Methylenetetrahydromethanopterin. L-Serine + 5,6,7,8-Tetrahydromethanopterin <=> 5,10-Methylenetetrahydromethanopterin + Glycine + H2O (R09099, EC 2.1.2.1). Catalysed by glycine hydroxymethyltransferase: glyA.
N-Acetyl-D-glucosamine <=> N-Acetyl-alpha-D-glucosamine 1-phosphate. N-Acetyl-D-glucosamine + ATP <=> N-Acetyl-alpha-D-glucosamine 1-phosphate + ADP (R08968, EC 2.7.1.162, 2.7.1.-). Catalysed by N-acetylmuramate 1-kinase: BEN76_02735.
Chitobiose <=> N-Acetyl-D-glucosamine. Chitobiose + H2O <=> 2 N-Acetyl-D-glucosamine (R00022, EC 3.2.1.52). Catalysed by beta-N-acetylhexosaminidase: BEN76_15685.
Uroporphyrinogen I <=> Coproporphyrinogen I. Uroporphyrinogen I <=> Coproporphyrinogen I + 4 CO2 (R04972, EC 4.1.1.37). Catalysed by uroporphyrinogen decarboxylase: BEN76_02285.
Heme <=> Heme O. Heme + H2O + trans,trans-Farnesyl diphosphate <=> Heme O + Diphosphate (R07411, EC 2.5.1.141). Catalysed by heme o synthase: BEN76_02485.
Hydroxyproline <=> L-1-Pyrroline-3-hydroxy-5-carboxylate. Hydroxyproline + NAD+ <=> L-1-Pyrroline-3-hydroxy-5-carboxylate + NADH + H+ (R03291, EC 1.5.1.2). Catalysed by pyrroline-5-carboxylate reductase: BEN76_10325.
Hydroxyproline <=> L-1-Pyrroline-3-hydroxy-5-carboxylate. Hydroxyproline + NADP+ <=> L-1-Pyrroline-3-hydroxy-5-carboxylate + NADPH + H+ (R03293, EC 1.5.1.2). Catalysed by pyrroline-5-carboxylate reductase: BEN76_10325.
alpha-D-Ribose 1-phosphate <=> D-Ribose 5-phosphate (R01057, EC 5.4.2.2). Catalysed by phosphomannomutase / phosphoglucomutase: BEN76_09110.
UMP <=> UTP. UTP + H2O <=> UMP + Diphosphate (R00662, EC 3.6.1.9, 3.6.1.-). Catalysed by nucleoside triphosphate diphosphatase: BEN76_10475; nucleoside triphosphate pyrophosphatase: BEN76_09425.
UMP <=> Uridine. UMP + H2O <=> Uridine + Orthophosphate (R00963, EC 3.1.3.5). Catalysed by 5'/3'-nucleotidase: BEN76_07625; 5'-nucleotidase / UDP-sugar diphosphatase: BEN76_13090.
UMP <=> Uracil. UMP + Diphosphate <=> Uracil + 5-Phospho-alpha-D-ribose 1-diphosphate (R00966, EC 2.4.2.9). Catalysed by uracil phosphoribosyltransferase: BEN76_09860.
Thiamin diphosphate <=> Thiamin monophosphate. Thiamin diphosphate + H2O <=> Thiamin monophosphate + Orthophosphate (R00615, EC 3.6.1.-). Catalysed by ribosome biogenesis GTPase / thiamine phosphate phosphatase: BEN76_10710.
Thiamin diphosphate <=> Thiamin triphosphate. Thiamin diphosphate + ADP <=> Thiamin triphosphate + AMP (R11319, EC 2.7.4.3). Catalysed by adenylate kinase: BEN76_08240.
Inositol 1-phosphate <=> myo-Inositol. Inositol 1-phosphate + H2O <=> myo-Inositol + Orthophosphate (R01185, EC 3.1.3.25). Catalysed by myo-inositol-1(or 4)-monophosphatase: BEN76_11295.
Menaquinone <=> Menaquinol. Menaquinone + H+ + NADH <=> Menaquinol + NAD+ (R02964, EC 1.6.5.2). Catalysed by NAD(P)H dehydrogenase (quinone): BEN76_00575, BEN76_10935.
4-Hydroxybenzoate <=> 4-Hydroxybenzaldehyde. 4-Hydroxybenzaldehyde + NAD+ + H2O <=> 4-Hydroxybenzoate + NADH + H+ (R01293, EC 1.2.1.28). Catalysed by benzaldehyde dehydrogenase (NAD): BEN76_06805.
4-Hydroxybenzoate <=> 3,4-Dihydroxybenzoate. 4-Hydroxybenzoate + Oxygen + NADPH + H+ <=> 3,4-Dihydroxybenzoate + NADP+ + H2O (R01298, EC 1.14.13.2). Catalysed by p-hydroxybenzoate 3-monooxygenase: BEN76_04835.
2-Polyprenyl-6-methoxyphenol <=> 2-Polyprenyl-6-methoxy-1,4-benzoquinone. 2-Polyprenyl-6-methoxyphenol + Oxygen <=> 2-Polyprenyl-6-methoxy-1,4-benzoquinone + H2O (R08773, EC 1.14.13.-). Catalysed by 2-octaprenyl-6-methoxyphenol hydroxylase: BEN76_08155.
2-Polyprenyl-6-methoxy-1,4-benzoquinone <=> 2-Polyprenyl-3-methyl-6-methoxy-1,4-benzoquinone. 2-Polyprenyl-6-methoxy-1,4-benzoquinone + S-Adenosyl-L-methionine <=> 2-Polyprenyl-3-methyl-6-methoxy-1,4-benzoquinone + S-Adenosyl-L-homocysteine (R08774). Catalysed by demethylmenaquinone methyltransferase / 2-methoxy-6-polyprenyl-1,4-benzoquinol methylase: BEN76_14990.
2-Polyprenyl-3-methyl-6-methoxy-1,4-benzoquinone <=> 2-Polyprenyl-3-methyl-5-hydroxy-6-methoxy-1,4-benzoquinone. 2-Polyprenyl-3-methyl-6-methoxy-1,4-benzoquinone + Reduced acceptor + Oxygen <=> 2-Polyprenyl-3-methyl-5-hydroxy-6-methoxy-1,4-benzoquinone + Acceptor + H2O (R08775, EC 1.14.13.-). Catalysed by 3-demethoxyubiquinol 3-hydroxylase: BEN76_02595.
Links Ubiquinol and Ubiquinone. 2 Ubiquinol + Oxygen + 4 H+ <=> 2 Ubiquinone + 2 H2O + 4 H+ (R11325, EC 7.1.1.7). Catalysed by cytochrome bd ubiquinol oxidase subunit I: BEN76_03400, BEN76_05060; cytochrome bd ubiquinol oxidase subunit II: BEN76_03395, BEN76_05055.
Links Ubiquinol and Ubiquinone. 2 Ubiquinol + Oxygen + 8 H+ <=> 2 Ubiquinone + 2 H2O + 8 H+ (R11335, EC 7.1.1.3). Catalysed by cytochrome o ubiquinol oxidase subunit II: BEN76_02505; cytochrome o ubiquinol oxidase subunit I: BEN76_02500.
meso-2,6-Diaminoheptanedioate <=> UDP-N-acetylmuramoyl-L-alanyl-gamma-D-glutamyl-meso-2,6-diaminopimelate. ATP + UDP-N-acetylmuramoyl-L-alanyl-D-glutamate + meso-2,6-Diaminoheptanedioate <=> ADP + Orthophosphate + UDP-N-acetylmuramoyl-L-alanyl-gamma-D-glutamyl-meso-2,6-diaminopimelate (R02788, EC 6.3.2.13). Catalysed by UDP-N-acetylmuramoyl-L-alanyl-D-glutamate--2,6-diaminopimelate ligase: BEN76_11780.
UDP-N-acetylmuramoyl-L-alanyl-gamma-D-glutamyl-meso-2,6-diaminopimelate <=> UDP-N-acetylmuramoyl-L-alanyl-D-glutamyl-6-carboxy-L-lysyl-D-alanyl-D-alanine. ATP + UDP-N-acetylmuramoyl-L-alanyl-gamma-D-glutamyl-meso-2,6-diaminopimelate + D-Alanyl-D-alanine <=> ADP + Orthophosphate + UDP-N-acetylmuramoyl-L-alanyl-D-glutamyl-6-carboxy-L-lysyl-D-alanyl-D-alanine (R04617, EC 6.3.2.10). Catalysed by UDP-N-acetylmuramoyl-tripeptide--D-alanyl-D-alanine ligase: BEN76_11775.
UDP-N-acetylmuramoyl-L-alanyl-D-glutamyl-6-carboxy-L-lysyl-D-alanyl-D-alanine <=> Undecaprenyl-diphospho-N-acetylmuramoyl-L-alanyl-D-glutamyl-meso-2,6-diaminopimeloyl-D-alanyl-D-alanine. UDP-N-acetylmuramoyl-L-alanyl-D-glutamyl-6-carboxy-L-lysyl-D-alanyl-D-alanine + di-trans,poly-cis-Undecaprenyl phosphate <=> UMP + Undecaprenyl-diphospho-N-acetylmuramoyl-L-alanyl-D-glutamyl-meso-2,6-diaminopimeloyl-D-alanyl-D-alanine (R05630, EC 2.7.8.13). Catalysed by phospho-N-acetylmuramoyl-pentapeptide-transferase: BEN76_11770.
Undecaprenyl-diphospho-N-acetylmuramoyl-L-alanyl-D-glutamyl-meso-2,6-diaminopimeloyl-D-alanyl-D-alanine <=> Undecaprenyl-diphospho-N-acetylmuramoyl-(N-acetylglucosamine)-L-alanyl-D-glutamyl-meso-2,6-diaminopimeloyl-D-alanyl-D-alanine. Undecaprenyl-diphospho-N-acetylmuramoyl-L-alanyl-D-glutamyl-meso-2,6-diaminopimeloyl-D-alanyl-D-alanine + UDP-N-acetyl-alpha-D-glucosamine <=> Undecaprenyl-diphospho-N-acetylmuramoyl-(N-acetylglucosamine)-L-alanyl-D-glutamyl-meso-2,6-diaminopimeloyl-D-alanyl-D-alanine + UDP (R05032, EC 2.4.1.227). Catalysed by UDP-N-acetylglucosamine--N-acetylmuramyl-(pentapeptide) pyrophosphoryl-undecaprenol N-acetylglucosamine transferase: BEN76_12350.
UDP-glucose <=> D-Glucose 1-phosphate. UDP-glucose + H2O <=> UMP + D-Glucose 1-phosphate (R00287, EC 3.6.1.9). Catalysed by nucleoside triphosphate diphosphatase: BEN76_10475.
D-Glucuronolactone <=> D-Glucarate. D-Glucuronolactone + NAD+ + 2 H2O <=> D-Glucarate + NADH + H+ (R02957, EC 1.2.1.3). Catalysed by aldehyde dehydrogenase (NAD+): BEN76_08970.
D-Glucarate <=> 5-Dehydro-4-deoxy-D-glucarate. D-Glucarate <=> 5-Dehydro-4-deoxy-D-glucarate + H2O (R02752, EC 4.2.1.40). Catalysed by glucarate dehydratase: BEN76_05085.
5-Dehydro-4-deoxy-D-glucarate <=> 2,5-Dioxopentanoate. 5-Dehydro-4-deoxy-D-glucarate <=> 2,5-Dioxopentanoate + H2O + CO2 (R02279, EC 4.2.1.41). Catalysed by 5-dehydro-4-deoxyglucarate dehydratase: BEN76_05090.
D-Glucarate <=> 2-Dehydro-3-deoxy-D-glucarate. D-Glucarate <=> 2-Dehydro-3-deoxy-D-glucarate + H2O (R08056, EC 4.2.1.40). Catalysed by glucarate dehydratase: BEN76_05085.
O-Succinyl-L-homoserine <=> L-Homocysteine. O-Succinyl-L-homoserine + Hydrogen sulfide <=> L-Homocysteine + Succinate (R01288, EC 2.5.1.-). Catalysed by O-succinylhomoserine sulfhydrylase: BEN76_03290.
Toluate <=> cis-1,2-Dihydroxy-4-methylcyclohexa-3,5-diene-1-carboxylate. Toluate + Oxygen + NADPH + H+ <=> cis-1,2-Dihydroxy-4-methylcyclohexa-3,5-diene-1-carboxylate + NADP+ (R05291, EC 1.14.12.-). Catalysed by benzoate/toluate 1,2-dioxygenase subunit alpha: BEN76_06780; benzoate/toluate 1,2-dioxygenase subunit beta: BEN76_06775; benzoate/toluate 1,2-dioxygenase reductase component: BEN76_06770.
cis-1,2-Dihydroxy-4-methylcyclohexa-3,5-diene-1-carboxylate <=> 4-Methylcatechol. cis-1,2-Dihydroxy-4-methylcyclohexa-3,5-diene-1-carboxylate + NADP+ <=> 4-Methylcatechol + CO2 + NADPH + H+ (R05293, EC 1.3.1.67). Catalysed by dihydroxycyclohexadiene carboxylate dehydrogenase: BEN76_06765.
Indole-3-acetaldehyde <=> Indole-3-acetate. Indole-3-acetaldehyde + NAD+ + H2O <=> Indole-3-acetate + NADH + H+ (R02678, EC 1.2.1.3). Catalysed by aldehyde dehydrogenase (NAD+): BEN76_08970.
(Indol-3-yl)acetamide <=> Indole-3-acetate. (Indol-3-yl)acetamide + H2O <=> Indole-3-acetate + Ammonia (R03096, EC 3.5.1.4). Catalysed by amidase: BEN76_04965.
3-Oxoadipyl-CoA <=> 3-Oxoadipate. Succinyl-CoA + 3-Oxoadipate <=> Succinate + 3-Oxoadipyl-CoA (R02990, EC 2.8.3.6). Catalysed by 3-oxoadipate CoA-transferase, alpha subunit: BEN76_04725, BEN76_04760, BEN76_06725; 3-oxoadipate CoA-transferase, beta subunit: BEN76_04730, BEN76_04765, BEN76_06720.
3,4-Dihydroxyphenylacetaldehyde <=> 3,4-Dihydroxyphenylacetate. 3,4-Dihydroxyphenylacetaldehyde + NAD+ + H2O <=> 3,4-Dihydroxyphenylacetate + NADH + H+ (R03300, EC 1.2.1.39). Catalysed by phenylacetaldehyde dehydrogenase: BEN76_16485.
L-Formylkynurenine <=> Formylanthranilate. L-Formylkynurenine + H2O <=> Formylanthranilate + L-Alanine (R03936, EC 3.7.1.3). Catalysed by kynureninase: BEN76_07465.
Formylanthranilate <=> Anthranilate. Formylanthranilate + H2O <=> Formate + Anthranilate (R00988, EC 3.5.1.9). Catalysed by arylformamidase: BEN76_07455.
Anthranilate <=> L-Kynurenine. L-Kynurenine + H2O <=> Anthranilate + L-Alanine (R00987, EC 3.7.1.3). Catalysed by kynureninase: BEN76_07465.
3-Hydroxyanthranilate <=> Cinnavalininate. 2 3-Hydroxyanthranilate + 4 Oxygen <=> Cinnavalininate + 2 Superoxide + 2 Hydrogen peroxide + 2 H+ (R02670, EC 1.11.1.21, 1.11.1.6). Catalysed by catalase: BEN76_06250; catalase-peroxidase: BEN76_15290.
Nicotinate D-ribonucleotide <=> Nicotinate. Nicotinate D-ribonucleotide + Diphosphate + ADP + Orthophosphate <=> Nicotinate + 5-Phospho-alpha-D-ribose 1-diphosphate + ATP + H2O + H+ (R01724, EC 6.3.4.21). Catalysed by nicotinate phosphoribosyltransferase: BEN76_12580.
Nicotinate <=> Nicotinamide. Nicotinamide + H2O <=> Nicotinate + Ammonia (R01268, EC 3.5.1.19). Catalysed by nicotinamidase/pyrazinamidase: BEN76_12790.
Nicotinate D-ribonucleotide <=> Deamino-NAD+. Deamino-NAD+ + H2O <=> AMP + Nicotinate D-ribonucleotide (R03004, EC 3.6.1.22, 3.6.1.9). Catalysed by NAD+ diphosphatase: BEN76_08115; nucleoside triphosphate diphosphatase: BEN76_10475.
Nicotinate D-ribonucleotide <=> Nicotinate D-ribonucleoside. Nicotinate D-ribonucleotide + H2O <=> Nicotinate D-ribonucleoside + Orthophosphate (R03346, EC 3.1.3.5). Catalysed by 5'/3'-nucleotidase: BEN76_07625; 5'-nucleotidase / UDP-sugar diphosphatase: BEN76_13090.
NAD+ <=> NADP+. ATP + NAD+ <=> ADP + NADP+ (R00104, EC 2.7.1.23). Catalysed by NAD+ kinase: BEN76_03695.
NAD+ <=> NADP+. NADPH + NAD+ <=> NADP+ + NADH (R00112, EC 1.6.1.1). Catalysed by NAD(P) transhydrogenase: BEN76_03465.
NAD+ <=> Nicotinamide. NAD+ + Histone N6-acetyl-L-lysine + H2O <=> Nicotinamide + Histone-L-lysine + O-Acetyl-ADP-ribose + H+ (R10633, EC 2.3.1.286). Catalysed by NAD-dependent protein deacetylase/lipoamidase: BEN76_04460.
NAD+ <=> Nicotinamide. NAD+ + Protein N6-acetyl-L-lysine + H2O <=> Nicotinamide + Protein lysine + O-Acetyl-ADP-ribose + H+ (R10634, EC 2.3.1.286). Catalysed by NAD-dependent protein deacetylase/lipoamidase: BEN76_04460.
NAD+ <=> NADP+. NADPH + NAD+ + H+ <=> NADP+ + NADH + H+ (R13176, EC 7.1.1.1). Catalysed by proton-translocating NAD(P)+ transhydrogenase subunit alpha: BEN76_10540, BEN76_10545; proton-translocating NAD(P)+ transhydrogenase subunit beta: BEN76_10535.
dGDP <=> dGMP. ATP + dGMP <=> ADP + dGDP (R02090, EC 2.7.4.8). Catalysed by guanylate kinase: BEN76_11625.
dCDP <=> dCMP. ATP + dCMP <=> ADP + dCDP (R01665, EC 2.7.4.25). Catalysed by CMP/dCMP kinase: BEN76_02840.
L-Alanine <=> D-Alanine (R00401, EC 5.1.1.1). Catalysed by alanine racemase: BEN76_02455, BEN76_13750.
(1R,6S)-1,6-Dihydroxycyclohexa-2,4-diene-1-carboxylate <=> Benzoate. Benzoate + NADPH + H+ + Oxygen <=> (1R,6S)-1,6-Dihydroxycyclohexa-2,4-diene-1-carboxylate + NADP+ (R05622, EC 1.14.12.10). Catalysed by benzoate/toluate 1,2-dioxygenase subunit alpha: BEN76_06780; benzoate/toluate 1,2-dioxygenase subunit beta: BEN76_06775; benzoate/toluate 1,2-dioxygenase reductase component: BEN76_06770.
4-Guanidinobutanamide <=> 4-Guanidinobutanoate. 4-Guanidinobutanamide + H2O <=> 4-Guanidinobutanoate + Ammonia (R03180, EC 3.5.1.4). Catalysed by amidase: BEN76_04965.
Indole <=> L-Tryptophan. L-Serine + Indole <=> L-Tryptophan + H2O (R00674, EC 4.2.1.20). Catalysed by tryptophan synthase alpha chain: BEN76_16115; tryptophan synthase beta chain: BEN76_16090.
3-Dehydroshikimate <=> Shikimate. Shikimate + PQQ <=> 3-Dehydroshikimate + PQQH2 (R02415, EC 1.1.5.8). Catalysed by quinate dehydrogenase (quinone): BEN76_04820.
Pyridoxal phosphate <=> Pyridoxamine phosphate. Pyridoxamine phosphate + H2O + Oxygen <=> Pyridoxal phosphate + Ammonia + Hydrogen peroxide (R00277, EC 1.4.3.5). Catalysed by pyridoxamine 5'-phosphate oxidase: BEN76_12275.
D-Glucono-1,5-lactone <=> D-Glucose. D-Glucose + Ubiquinone <=> D-Glucono-1,5-lactone + Ubiquinol (R06620, EC 1.1.5.2). Catalysed by quinoprotein glucose dehydrogenase: BEN76_00135.
D-Gluconic acid <=> 6-Phospho-D-gluconate. ATP + D-Gluconic acid <=> ADP + 6-Phospho-D-gluconate (R01737, EC 2.7.1.12). Catalysed by gluconokinase: BEN76_15660.
O-Phospho-L-serine <=> L-Cysteine. O-Phospho-L-serine + Hydrogen sulfide <=> L-Cysteine + Orthophosphate (R07274, EC 2.5.1.47). Catalysed by cysteine synthase: BEN76_04545.
Thiamine <=> 5-(2-Hydroxyethyl)-4-methylthiazole + 4-Amino-5-hydroxymethyl-2-methylpyrimidine. Thiamine + H2O <=> 4-Amino-5-hydroxymethyl-2-methylpyrimidine + 5-(2-Hydroxyethyl)-4-methylthiazole + H+ (R02133, EC 3.5.99.2). Catalysed by thiaminase (transcriptional activator TenA): BEN76_12130.
4-Amino-5-aminomethyl-2-methylpyrimidine <=> 4-Amino-5-hydroxymethyl-2-methylpyrimidine. 4-Amino-5-aminomethyl-2-methylpyrimidine + H2O <=> 4-Amino-5-hydroxymethyl-2-methylpyrimidine + Ammonia (R09993, EC 3.5.99.2). Catalysed by thiaminase (transcriptional activator TenA): BEN76_12130.
Thymine <=> Thymidine. Thymidine + Orthophosphate <=> Thymine + 2-Deoxy-D-ribose 1-phosphate (R01570, EC 2.4.2.2). Catalysed by purine/pyrimidine-nucleoside phosphorylase: BEN76_14855.
dTTP <=> dTMP. dTTP + H2O <=> dTMP + Diphosphate (R11323, EC 3.6.1.9, 3.6.1.-). Catalysed by nucleoside triphosphate diphosphatase: BEN76_10475; nucleoside triphosphate pyrophosphatase: BEN76_09425.
Thymidine <=> dTMP. dTMP + H2O <=> Thymidine + Orthophosphate (R01569, EC 3.1.3.5). Catalysed by 5'/3'-nucleotidase: BEN76_07625; 5'-nucleotidase / UDP-sugar diphosphatase: BEN76_13090.
7,8-Diaminononanoate <=> 8-Amino-7-(carboxyamino)nonanoate. 7,8-Diaminononanoate + CO2 <=> 8-Amino-7-(carboxyamino)nonanoate (R12933, EC 6.3.3.3). Catalysed by dethiobiotin synthetase: BEN76_09305.
3-Hydroxypimeloyl-CoA <=> 3-Oxopimeloyl-CoA. 3-Hydroxypimeloyl-CoA + NAD+ <=> 3-Oxopimeloyl-CoA + NADH + H+ (R05305, EC 1.1.1.35). Catalysed by 3-hydroxyacyl-CoA dehydrogenase / enoyl-CoA hydratase / 3-hydroxybutyryl-CoA epimerase: BEN76_00110; 3-hydroxyacyl-CoA dehydrogenase / enoyl-CoA hydratase / 3-hydroxybutyryl-CoA epimerase / enoyl-CoA isomerase: BEN76_14775.
3-Oxopimeloyl-CoA <=> Glutaryl-CoA. 3-Oxopimeloyl-CoA + CoA <=> Glutaryl-CoA + Acetyl-CoA (R05586, EC 2.3.1.16). Catalysed by acetyl-CoA acyltransferase: fadA.
Biotin <=> Biotinyl-5'-AMP. ATP + Biotin <=> Diphosphate + Biotinyl-5'-AMP (R01074, EC 6.3.4.15). Catalysed by BirA family transcriptional regulator, biotin operon repressor / biotin---[acetyl-CoA-carboxylase] ligase: BEN76_09375.
Biotinyl-5'-AMP <=> Holo-[carboxylase]. Biotinyl-5'-AMP + Apo-[carboxylase] <=> AMP + Holo-[carboxylase] (R05145, EC 6.3.4.15). Catalysed by BirA family transcriptional regulator, biotin operon repressor / biotin---[acetyl-CoA-carboxylase] ligase: BEN76_09375.
Naphthalene-1,2-diol <=> 1-Hydroxy-2-naphthoate. 1-Hydroxy-2-naphthoate + NADH + H+ + Oxygen <=> Naphthalene-1,2-diol + CO2 + NAD+ + H2O (R05632, EC 1.14.13.1). Catalysed by salicylate hydroxylase: BEN76_06835.
Salicylate <=> Catechol. Salicylate + Oxygen + NADH + H+ <=> Catechol + CO2 + NAD+ + H2O (R00818, EC 1.14.13.1). Catalysed by salicylate hydroxylase: BEN76_06835.
(S)-Allantoin <=> (R)(-)-Allantoin (R03925, EC 5.1.99.3). Catalysed by allantoin racemase: BEN76_10000.
(S)-Ureidoglycolate <=> Urea. (S)-Ureidoglycolate <=> Glyoxylate + Urea (R00776, EC 4.3.2.3). Catalysed by ureidoglycolate lyase: BEN76_12475.
Urea <=> HCO3-. Urea + 2 H2O <=> HCO3- + 2 Ammonia (R13420, EC 3.5.1.5). Catalysed by urease subunit alpha: BEN76_08295; urease subunit beta: BEN76_08300; urease subunit gamma: BEN76_08305.
HCO3- <=> CO2. HCO3- + H+ <=> CO2 + H2O (R10092, EC 4.2.1.1). Catalysed by carbonic anhydrase: BEN76_08425, BEN76_11875.
Tetrahydrobiopterin <=> 7,8-Dihydrobiopterin. Tetrahydrobiopterin + NADP+ <=> 7,8-Dihydrobiopterin + NADPH + H+ (R11765, EC 1.5.1.3). Catalysed by dihydrofolate reductase: BEN76_15510.
O-Acetyl-L-serine <=> S-Sulfo-L-cysteine. O-Acetyl-L-serine + Thiosulfate <=> S-Sulfo-L-cysteine + Acetate (R03132, EC 2.5.1.144). Catalysed by S-sulfo-L-cysteine synthase (O-acetyl-L-serine-dependent): BEN76_10500.
L-2,4-Diaminobutanoate <=> 1,3-Diaminopropane. L-2,4-Diaminobutanoate <=> 1,3-Diaminopropane + CO2 (R07650, EC 4.1.1.86). Catalysed by L-2,4-diaminobutyrate decarboxylase: BEN76_07765.
Reduced FMN <=> FMN. Reduced FMN + NADP+ <=> FMN + NADPH + H+ (R05706, EC 1.5.1.38). Catalysed by FMN reductase: BEN76_12205.
S-(Hydroxymethyl)glutathione <=> S-Formylglutathione. S-(Hydroxymethyl)glutathione + NAD+ <=> S-Formylglutathione + NADH + H+ (R06983, EC 1.1.1.284). Catalysed by S-(hydroxymethyl)glutathione dehydrogenase / alcohol dehydrogenase: BEN76_05460.
S-Formylglutathione <=> Formate. S-Formylglutathione + H2O <=> Formate + Glutathione (R00527, EC 3.1.2.12). Catalysed by S-formylglutathione hydrolase: BEN76_10125.
Methylamine <=> N-Methyl-L-glutamate. Methylamine + L-Glutamate <=> Ammonia + N-Methyl-L-glutamate (R01586, EC 2.1.1.21). Catalysed by methylamine---glutamate N-methyltransferase subunit A: BEN76_02150; methylamine---glutamate N-methyltransferase subunit B: BEN76_02155; methylamine---glutamate N-methyltransferase subunit C: BEN76_02160.
Molybdoenzyme molybdenum cofactor <=> Guanylyl molybdenum cofactor. Molybdoenzyme molybdenum cofactor + GTP <=> Guanylyl molybdenum cofactor + Diphosphate (R11581, EC 2.7.7.77). Catalysed by molybdenum cofactor guanylyltransferase: BEN76_05600.
Ureidoacrylate <=> Aminoacrylate. Ureidoacrylate + H2O <=> Aminoacrylate + Carbamate (R09980, EC 3.5.1.110). Catalysed by ureidoacrylate peracid hydrolase: BEN76_13390.
5-Oxoproline <=> L-Glutamate. ATP + 5-Oxoproline + 2 H2O <=> ADP + Orthophosphate + L-Glutamate (R00251, EC 3.5.2.9). Catalysed by 5-oxoprolinase (ATP-hydrolysing) subunit A: BEN76_02175.
Propanoate <=> Propanoyl-CoA. ATP + Propanoate + CoA <=> AMP + Diphosphate + Propanoyl-CoA (R00925, EC 6.2.1.1). Catalysed by acetyl-CoA synthetase: BEN76_02560, BEN76_05330, BEN76_12225.
Propanoate <=> Propanoyl phosphate. ATP + Propanoate <=> ADP + Propanoyl phosphate (R01353, EC 2.7.2.1). Catalysed by acetate kinase: BEN76_15640.
myo-Inositol 4-phosphate <=> myo-Inositol. myo-Inositol 4-phosphate + H2O <=> myo-Inositol + Orthophosphate (R01186, EC 3.1.3.25). Catalysed by myo-inositol-1(or 4)-monophosphatase: BEN76_11295.
4-Aminobutyraldehyde <=> 4-Aminobutanoate. 4-Aminobutyraldehyde + NADP+ + H2O <=> 4-Aminobutanoate + NADPH + H+ (R01986, EC 1.2.1.3). Catalysed by aldehyde dehydrogenase (NAD+): BEN76_08970.
4-Aminobutyraldehyde <=> 4-Aminobutanoate. 4-Aminobutyraldehyde + NAD+ + H2O <=> 4-Aminobutanoate + NADH + H+ (R02549, EC 1.2.1.3). Catalysed by aldehyde dehydrogenase (NAD+): BEN76_08970.
5-Hydroxy-N-formylkynurenine <=> 5-Hydroxykynurenine. 5-Hydroxy-N-formylkynurenine + H2O <=> 5-Hydroxykynurenine + Formate (R04911, EC 3.5.1.9). Catalysed by arylformamidase: BEN76_07455.
3,4-Dihydroxymandelaldehyde <=> 3,4-Dihydroxyphenylethyleneglycol. 3,4-Dihydroxyphenylethyleneglycol + NAD+ <=> 3,4-Dihydroxymandelaldehyde + NADH + H+ (R04880, EC 1.1.1.1). Catalysed by alcohol dehydrogenase: BEN76_00420, BEN76_05755; S-(hydroxymethyl)glutathione dehydrogenase / alcohol dehydrogenase: BEN76_05460; alcohol dehydrogenase: BEN76_05980.
L-Glutamate 5-semialdehyde <=> L-Glutamate. L-Glutamate 5-semialdehyde + NAD+ + H2O <=> L-Glutamate + NADH + H+ (R00245, EC 1.2.1.88). Catalysed by RHH-type transcriptional regulator, proline utilization regulon repressor / proline dehydrogenase / delta 1-pyrroline-5-carboxylate dehydrogenase: putA.
3'-Phosphoadenylyl sulfate <=> Adenylyl sulfate. 3'-Phosphoadenylyl sulfate + H2O <=> Adenylyl sulfate + Orthophosphate (R00508, EC 3.1.3.7). Catalysed by 3'(2'), 5'-bisphosphate nucleotidase: BEN76_07005.
sn-Glycerol 3-phosphate <=> Glycerone phosphate. sn-Glycerol 3-phosphate + NAD+ <=> Glycerone phosphate + NADH + H+ (R00842, EC 1.1.1.94). Catalysed by glycerol-3-phosphate dehydrogenase (NAD(P)+): BEN76_07355.
sn-Glycerol 3-phosphate <=> Glycerone phosphate. sn-Glycerol 3-phosphate + NADP+ <=> Glycerone phosphate + NADPH + H+ (R00844, EC 1.1.1.94). Catalysed by glycerol-3-phosphate dehydrogenase (NAD(P)+): BEN76_07355.
sn-Glycerol 3-phosphate <=> Glycerol. ATP + Glycerol <=> ADP + sn-Glycerol 3-phosphate (R00847, EC 2.7.1.30). Catalysed by glycerol kinase: BEN76_08990.
sn-Glycerol 3-phosphate <=> Glycerone phosphate. sn-Glycerol 3-phosphate + FAD <=> Glycerone phosphate + FADH2 (R00848, EC 1.1.5.3). Catalysed by glycerol-3-phosphate dehydrogenase: BEN76_00805.

Name of this pathway: Metabolic pathways - Acinetobacter soli
KEGG pathway asol01100
